Pathway: Metabolic pathways - Moritella yayanosii (part 8 of 8)
KEGG pathway mya01100
Organism: Moritella yayanosii (Prokaryotes > Bacteria > other Gammaproteobacteria > Moritella)
Genes are placed on KEGG's reference pathway by orthology. The organism may not use every step.

## Further reactions
  Phosphatidylglycerophosphate <=> Phosphatidylglycerol. Phosphatidylglycerophosphate + H2O <=> Phosphatidylglycerol + Orthophosphate (R02029, EC 3.1.3.27). Catalysed by phosphatidylglycerophosphatase A: pgpA (MORIYA_3720).
  Cardiolipin <=> Phosphatidylglycerol. 2 Phosphatidylglycerol <=> Cardiolipin + Glycerol (R07390, EC 2.7.8.-). Catalysed by cardiolipin synthase A/B: clsA (MORIYA_3921).
  D-Glucose 6-phosphate <=> D-Fructose 6-phosphate (R00771, EC 5.3.1.9). Catalysed by glucose-6-phosphate isomerase: pgi.
  Glutathione <=> Cys-Gly. Glutathione + H2O <=> Cys-Gly + L-Glutamate (R00494, EC 3.4.19.13). Catalysed by gamma-glutamyltranspeptidase / glutathione hydrolase: ggt (MORIYA_0026).
  Cys-Gly <=> Glycine + L-Cysteine. Cys-Gly + H2O <=> L-Cysteine + Glycine (R00899, EC 3.4.11.1, 3.4.11.2, 3.4.11.23, 3.4.13.-). Catalysed by leucyl aminopeptidase: pepA (MORIYA_3458); aminopeptidase N: pepN (MORIYA_0732); dipeptidase D: pepD (MORIYA_2406); PepB aminopeptidase: pepB (MORIYA_2235).
  Glutathione <=> (5-L-Glutamyl)-L-amino acid. Glutathione + L-Amino acid <=> Cys-Gly + (5-L-Glutamyl)-L-amino acid (R01262, EC 2.3.2.2). Catalysed by gamma-glutamyltranspeptidase / glutathione hydrolase: ggt.
  Glutathione <=> R-S-Glutathione. RX + Glutathione <=> Halide + R-S-Glutathione (R03522, EC 2.5.1.18). Catalysed by glutathione S-transferase: MORIYA_0019, MORIYA_0274, MORIYA_0456, MORIYA_2002.
  R-S-Glutathione <=> R-S-Cysteinylglycine. R-S-Glutathione + H2O <=> R-S-Cysteinylglycine + L-Glutamate (R03916, EC 2.3.2.2). Catalysed by gamma-glutamyltranspeptidase / glutathione hydrolase: ggt.
  R-S-Cysteinylglycine <=> S-Substituted L-cysteine. R-S-Cysteinylglycine + H2O <=> S-Substituted L-cysteine + Glycine (R04951, EC 3.4.11.1, 3.4.11.2, 3.4.11.23, 3.4.13.-). Catalysed by leucyl aminopeptidase: pepA; aminopeptidase N: pepN; dipeptidase D: pepD; PepB aminopeptidase: pepB.
  Glutathione disulfide <=> Glutathione. 2 Glutathione + NADP+ <=> Glutathione disulfide + NADPH + H+ (R00115, EC 1.8.1.7). Catalysed by glutathione reductase (NADPH): gor (MORIYA_2727).
  Glutathione disulfide <=> Glutathione. Hydrogen peroxide + 2 Glutathione <=> Glutathione disulfide + 2 H2O (R00274, EC 1.11.1.9). Catalysed by glutathione peroxidase: bsaA (MORIYA_0290).
  Glutathione disulfide <=> Glutathione. 2 Glutathione + ROOH <=> Glutathione disulfide + H2O + ROH (R12578, EC 1.11.1.27). Catalysed by glutathione-dependent peroxiredoxin: PGdx (MORIYA_1748).
  Peptide <=> L-Proline. Peptide + H2O <=> L-Proline + Peptide (R00135, EC 3.4.11.5). Catalysed by proline iminopeptidase: MORIYA_3089.
  Pyridoxal <=> Pyridoxal phosphate. Pyridoxal phosphate + H2O <=> Pyridoxal + Orthophosphate (R00173, EC 3.1.3.74). Catalysed by sugar-phosphatase / pyridoxal phosphatase: yigL.
  4-Hydroxy-2-oxoglutarate <=> Glyoxylate. 4-Hydroxy-2-oxoglutarate <=> Pyruvate + Glyoxylate (R00470, EC 4.1.3.42). Catalysed by 2-dehydro-3-deoxyphosphogluconate aldolase / (4S)-4-hydroxy-2-oxoglutarate aldolase: eda.
  L-Asparagine <=> L-Aspartate. L-Asparagine + H2O <=> L-Aspartate + Ammonia (R00485, EC 3.5.1.1). Catalysed by L-asparaginase: ansA (MORIYA_1064).
  L-Asparagine <=> L-Aspartate. ATP + L-Aspartate + L-Glutamine + H2O <=> AMP + Diphosphate + L-Asparagine + L-Glutamate (R00578, EC 6.3.5.4). Catalysed by asparagine synthase (glutamine-hydrolysing): asnB (MORIYA_0632), MORIYA_2641.
  ITP <=> IDP. ITP + H2O <=> IDP + Orthophosphate (R00719, EC 3.6.1.73). Catalysed by inosine/xanthosine triphosphatase: MORIYA_0575.
  ITP <=> IMP. ITP + H2O <=> IMP + Diphosphate (R00720, EC 3.6.1.66). Catalysed by XTP/dITP diphosphohydrolase: yggV; nucleoside triphosphate diphosphatase: mazG.
  ITP <=> IDP. ATP + IDP <=> ADP + ITP (R00722, EC 2.7.4.6). Catalysed by nucleoside-diphosphate kinase: ndk.
  Ethanol <=> Acetaldehyde. Ethanol + NAD+ <=> Acetaldehyde + NADH + H+ (R00754, EC 1.1.1.1). Catalysed by S-(hydroxymethyl)glutathione dehydrogenase / alcohol dehydrogenase: frmA; acetaldehyde dehydrogenase / alcohol dehydrogenase: adhE.
  D-Ribose <=> D-Ribose 5-phosphate. ATP + D-Ribose <=> ADP + D-Ribose 5-phosphate (R01051, EC 2.7.1.15). Catalysed by ribokinase: rbsK (MORIYA_3745).
  ADP-ribose <=> D-Ribose 5-phosphate. ADP-ribose + H2O <=> AMP + D-Ribose 5-phosphate (R01054, EC 3.6.1.13, 3.6.1.-). Catalysed by ADP-ribose diphosphatase: nudF (MORIYA_3408); ADP compounds hydrolase: nudE (MORIYA_2676).
  Butanal <=> Butanoyl-CoA. Butanal + CoA + NAD+ <=> Butanoyl-CoA + NADH + H+ (R01172, EC 1.2.1.10). Catalysed by acetaldehyde dehydrogenase (acetylating): MORIYA_2242, MORIYA_2254; acetaldehyde dehydrogenase / alcohol dehydrogenase: adhE.
  O-Acetyl-L-homoserine <=> L-Homocysteine. O-Acetyl-L-homoserine + Hydrogen sulfide <=> L-Homocysteine + Acetate (R01287, EC 2.5.1.49). Catalysed by O-acetylhomoserine (thiol)-lyase: MORIYA_2791.
  Cob(I)alamin <=> Cobamide coenzyme. ATP + Cob(I)alamin <=> Triphosphate + Cobamide coenzyme (R01492, EC 2.5.1.17). Catalysed by cob(I)alamin adenosyltransferase: btuR.
  Deoxycytidine <=> dCMP. dCMP + H2O <=> Deoxycytidine + Orthophosphate (R01664, EC 3.1.3.5, 3.1.3.89). Catalysed by 5'-nucleotidase: MORIYA_0949; 5'-deoxynucleotidase: yfbR; 5'-nucleotidase / UDP-sugar diphosphatase: nutA, ushA.
  Pyridoxal <=> Pyridoxamine. Pyridoxamine + H2O + Oxygen <=> Pyridoxal + Ammonia + Hydrogen peroxide (R01710, EC 1.4.3.5). Catalysed by pyridoxamine 5'-phosphate oxidase: pdxH.
  Pyridoxal <=> Pyridoxine. Pyridoxine + Oxygen <=> Pyridoxal + Hydrogen peroxide (R01711, EC 1.4.3.5). Catalysed by pyridoxamine 5'-phosphate oxidase: pdxH.
  (R)-S-Lactoylglutathione <=> (R)-Lactate. (R)-S-Lactoylglutathione + H2O <=> Glutathione + (R)-Lactate (R01736, EC 3.1.2.6). Catalysed by hydroxyacylglutathione hydrolase: gloB (MORIYA_2308), ycbL (MORIYA_3549).
  O-Acetyl-L-homoserine <=> L-Homoserine. Acetyl-CoA + L-Homoserine <=> CoA + O-Acetyl-L-homoserine (R01776, EC 2.3.1.31). Catalysed by homoserine O-succinyltransferase/O-acetyltransferase: metA.
  O-Acetyl-L-homoserine <=> L-Homocysteine. O-Acetyl-L-homoserine + Thiosulfate + Thioredoxin + H+ <=> L-Homocysteine + Sulfite + Thioredoxin disulfide + Acetate (R02026). Catalysed by O-acetylhomoserine (thiol)-lyase: MORIYA_2791.
  (S)-Lactaldehyde <=> Methylglyoxal. (S)-Lactaldehyde + NAD+ <=> Methylglyoxal + NADH + H+ (R10715, EC 1.1.1.6). Catalysed by glycerol dehydrogenase: gldA.
  Arachidonate <=> Phosphatidylcholine. Phosphatidylcholine + H2O <=> 1-Acyl-sn-glycero-3-phosphocholine + Arachidonate (R01317, EC 3.1.1.4). Catalysed by phospholipase A1/A2: MORIYA_1550.
  Nicotinamide-beta-riboside <=> Nicotinamide. Nicotinamide-beta-riboside + Orthophosphate <=> Nicotinamide + alpha-D-Ribose 1-phosphate (R02294, EC 2.4.2.1). Catalysed by purine-nucleoside phosphorylase: deoD.
  Nicotinamide-beta-riboside <=> Nicotinamide D-ribonucleotide. Nicotinamide D-ribonucleotide + H2O <=> Nicotinamide-beta-riboside + Orthophosphate (R02323, EC 3.1.3.5). Catalysed by 5'-nucleotidase: MORIYA_0949; 5'-nucleotidase / UDP-sugar diphosphatase: nutA, ushA.
  Nicotinamide D-ribonucleotide <=> NAD+. NAD+ + H2O <=> AMP + Nicotinamide D-ribonucleotide (R00103, EC 3.6.1.22, 3.6.1.9). Catalysed by NAD+ diphosphatase: MORIYA_1874; nucleoside triphosphate diphosphatase: mazG.
  Nicotinamide D-ribonucleotide <=> NAD+. ATP + Nicotinamide D-ribonucleotide <=> Diphosphate + NAD+ (R00137, EC 2.7.7.18). Catalysed by nicotinate-nucleotide adenylyltransferase: nadD.
  Propane-1-ol <=> Propanal. Propane-1-ol + NAD+ <=> Propanal + NADH + H+ (R02377, EC 1.1.1.202). Catalysed by 1,3-propanediol dehydrogenase: dhaT (MORIYA_0777).
  Deoxycytidine <=> Deoxyuridine. Deoxycytidine + H2O <=> Deoxyuridine + Ammonia (R02485, EC 3.5.4.5). Catalysed by cytidine deaminase: cdd.
  Deoxyuridine <=> dUMP. ATP + Deoxyuridine <=> ADP + dUMP (R02099, EC 2.7.1.21). Catalysed by thymidine kinase: tdk.
  Deoxyuridine <=> dUMP. dUMP + H2O <=> Deoxyuridine + Orthophosphate (R02102, EC 3.1.3.5, 3.1.3.89). Catalysed by 5'-nucleotidase: MORIYA_0949; 5'-deoxynucleotidase: yfbR; 5'-nucleotidase / UDP-sugar diphosphatase: nutA, ushA.
  Deoxyuridine <=> Uracil. Deoxyuridine + Orthophosphate <=> Uracil + 2-Deoxy-D-ribose 1-phosphate (R02484, EC 2.4.2.3, 2.4.2.4, 2.4.2.1). Catalysed by uridine phosphorylase: udp; thymidine phosphorylase: deoA; purine-nucleoside phosphorylase: deoD.
  (R)-S-Lactoylglutathione <=> Methylglyoxal. (R)-S-Lactoylglutathione <=> Glutathione + Methylglyoxal (R02530, EC 4.4.1.5). Catalysed by lactoylglutathione lyase: gloA (MORIYA_1434), MORIYA_4247.
  beta-D-Fructose 6-phosphate <=> alpha-D-Glucose 6-phosphate. alpha-D-Glucose 6-phosphate <=> beta-D-Fructose 6-phosphate (R02740, EC 5.3.1.9). Catalysed by glucose-6-phosphate isomerase: pgi.
  2-Deoxy-D-ribose 1-phosphate <=> 2-Deoxy-D-ribose 5-phosphate (R02749, EC 5.4.2.7). Catalysed by phosphopentomutase: deoB.
  2-Deoxy-D-ribose 5-phosphate <=> D-Glyceraldehyde 3-phosphate. 2-Deoxy-D-ribose 5-phosphate <=> D-Glyceraldehyde 3-phosphate + Acetaldehyde (R01066, EC 4.1.2.4). Catalysed by deoxyribose-phosphate aldolase: deoC (MORIYA_3639).
  2-Deoxy-D-ribose 5-phosphate <=> Deoxyribose. 2-Deoxy-D-ribose 5-phosphate + ADP <=> Deoxyribose + ATP (R02750, EC 2.7.1.15). Catalysed by ribokinase: rbsK.
  3-Oxoacyl-[acyl-carrier protein] <=> (3R)-3-Hydroxyacyl-[acyl-carrier protein]. (3R)-3-Hydroxyacyl-[acyl-carrier protein] + NADP+ <=> 3-Oxoacyl-[acyl-carrier protein] + NADPH + H+ (R02767, EC 1.1.1.100). Catalysed by 3-oxoacyl-[acyl-carrier protein] reductase: fabG, MORIYA_0987.
  (3R)-3-Hydroxyacyl-[acyl-carrier protein] <=> trans-2,3-Dehydroacyl-[acyl-carrier protein]. (3R)-3-Hydroxyacyl-[acyl-carrier protein] <=> trans-2,3-Dehydroacyl-[acyl-carrier protein] + H2O (R10208, EC 4.2.1.59). Catalysed by 3-hydroxyacyl-[acyl-carrier protein] dehydratase / trans-2-decenoyl-[acyl-carrier protein] isomerase: fabA; 3-hydroxyacyl-[acyl-carrier-protein] dehydratase: fabZ.
  UDP-N-acetylmuramoyl-L-alanine <=> UDP-N-acetylmuramoyl-L-alanyl-D-glutamate. ATP + UDP-N-acetylmuramoyl-L-alanine + D-Glutamate <=> ADP + Orthophosphate + UDP-N-acetylmuramoyl-L-alanyl-D-glutamate (R02783, EC 6.3.2.9). Catalysed by UDP-N-acetylmuramoylalanine--D-glutamate ligase: murD (MORIYA_3279).
  UDP-N-acetylmuramoyl-L-alanyl-gamma-D-glutamyl-L-lysine <=> UDPMurNAc(oyl-L-Ala-D-gamma-Glu-L-Lys-D-Ala-D-Ala). ATP + UDP-N-acetylmuramoyl-L-alanyl-gamma-D-glutamyl-L-lysine + D-Alanyl-D-alanine <=> ADP + Orthophosphate + UDPMurNAc(oyl-L-Ala-D-gamma-Glu-L-Lys-D-Ala-D-Ala) (R04573, EC 6.3.2.10). Catalysed by UDP-N-acetylmuramoyl-tripeptide--D-alanyl-D-alanine ligase: murF.
  UDPMurNAc(oyl-L-Ala-D-gamma-Glu-L-Lys-D-Ala-D-Ala) <=> MurAc(oyl-L-Ala-D-gamma-Glu-L-Lys-D-Ala-D-Ala)-diphospho-undecaprenol. UDPMurNAc(oyl-L-Ala-D-gamma-Glu-L-Lys-D-Ala-D-Ala) + di-trans,poly-cis-Undecaprenyl phosphate <=> UMP + MurAc(oyl-L-Ala-D-gamma-Glu-L-Lys-D-Ala-D-Ala)-diphospho-undecaprenol (R05629, EC 2.7.8.13). Catalysed by phospho-N-acetylmuramoyl-pentapeptide-transferase: mraY.
  MurAc(oyl-L-Ala-D-gamma-Glu-L-Lys-D-Ala-D-Ala)-diphospho-undecaprenol <=> Undecaprenyl-diphospho-N-acetylmuramoyl-(N-acetylglucosamine)-L-alanyl-gamma-D-glutamyl-L-lysyl-D-alanyl-D-alanine. MurAc(oyl-L-Ala-D-gamma-Glu-L-Lys-D-Ala-D-Ala)-diphospho-undecaprenol + UDP-N-acetyl-alpha-D-glucosamine <=> Undecaprenyl-diphospho-N-acetylmuramoyl-(N-acetylglucosamine)-L-alanyl-gamma-D-glutamyl-L-lysyl-D-alanyl-D-alanine + UDP (R05662, EC 2.4.1.227). Catalysed by UDP-N-acetylglucosamine--N-acetylmuramyl-(pentapeptide) pyrophosphoryl-undecaprenol N-acetylglucosamine transferase: murG.
  XTP <=> Xanthosine 5'-phosphate. XTP + H2O <=> Xanthosine 5'-phosphate + Diphosphate (R02720, EC 3.6.1.66). Catalysed by XTP/dITP diphosphohydrolase: yggV.
  Pantetheine <=> Pantetheine 4'-phosphate. ATP + Pantetheine <=> ADP + Pantetheine 4'-phosphate (R02971, EC 2.7.1.33). Catalysed by type I pantothenate kinase: coaA.
  UDP-N-acetylmuramoyl-L-alanine <=> UDP-N-acetylmuramate. ATP + UDP-N-acetylmuramate + L-Alanine <=> ADP + Orthophosphate + UDP-N-acetylmuramoyl-L-alanine (R03193, EC 6.3.2.8). Catalysed by UDP-N-acetylmuramate--alanine ligase: murC (MORIYA_3282).
  2-Carboxy-2,5-dihydro-5-oxofuran-2-acetate <=> 2-Oxo-2,3-dihydrofuran-5-acetate. 2-Carboxy-2,5-dihydro-5-oxofuran-2-acetate <=> 2-Oxo-2,3-dihydrofuran-5-acetate + CO2 (R03470, EC 4.1.1.44). Catalysed by 4-carboxymuconolactone decarboxylase: MORIYA_2554.
  2',3'-Cyclic AMP <=> 3'-AMP. 2',3'-Cyclic AMP + H2O <=> 3'-AMP (R03537, EC 3.1.4.16). Catalysed by 2',3'-cyclic-nucleotide 2'-phosphodiesterase / 3'-nucleotidase: cpdB (MORIYA_0248).
  3'-AMP <=> Adenosine. 3'-AMP + H2O <=> Adenosine + Orthophosphate (R01562, EC 3.1.3.6). Catalysed by 2',3'-cyclic-nucleotide 2'-phosphodiesterase / 3'-nucleotidase: cpdB.
  2',3'-Cyclic UMP <=> 3'-UMP. 2',3'-Cyclic UMP + H2O <=> 3'-UMP (R03538, EC 3.1.4.16). Catalysed by 2',3'-cyclic-nucleotide 2'-phosphodiesterase / 3'-nucleotidase: cpdB.
  3'-UMP <=> Uridine. 3'-UMP + H2O <=> Uridine + Orthophosphate (R01877, EC 3.1.3.6). Catalysed by 2',3'-cyclic-nucleotide 2'-phosphodiesterase / 3'-nucleotidase: cpdB.
  Carbamate <=> Carbamoyl phosphate. ATP + Carbamate <=> ADP + Carbamoyl phosphate (R01395, EC 6.3.5.5). Catalysed by carbamoyl-phosphate synthase large subunit: carB; carbamoyl-phosphate synthase small subunit: carA.
  L-Selenocysteine <=> L-Alanine + Hydrogen selenide. L-Selenocysteine + Reduced acceptor <=> Hydrogen selenide + L-Alanine + Acceptor (R03599, EC 4.4.1.16). Catalysed by cysteine desulfurase / selenocysteine lyase: sufS (MORIYA_2901).
  Hydrogen selenide <=> Selenophosphoric acid. ATP + Hydrogen selenide + H2O <=> AMP + Selenophosphoric acid + Orthophosphate (R03595, EC 2.7.9.3). Catalysed by selenide, water dikinase: selD (MORIYA_3343).
  Linoleate <=> Phosphatidylcholine. Phosphatidylcholine + H2O <=> 1-Acyl-sn-glycero-3-phosphocholine + Linoleate (R07064, EC 3.1.1.4). Catalysed by phospholipase A1/A2: MORIYA_1550.
  Glutaminyl-tRNA <=> L-Glutamine. ATP + L-Glutamine + tRNA(Gln) <=> AMP + Diphosphate + Glutaminyl-tRNA (R03652, EC 6.1.1.18). Catalysed by glutaminyl-tRNA synthetase: glnS (MORIYA_0095).
  Phylloquinone <=> Phylloquinol. Phylloquinone + NADH + H+ <=> Phylloquinol + NAD+ (R03816, EC 1.6.5.2). Catalysed by NAD(P)H dehydrogenase (quinone): MORIYA_2643.
  2',3'-Cyclic CMP <=> 3'-CMP. 2',3'-Cyclic CMP + H2O <=> 3'-CMP (R03929, EC 3.1.4.16). Catalysed by 2',3'-cyclic-nucleotide 2'-phosphodiesterase / 3'-nucleotidase: cpdB.
  3'-CMP <=> Cytidine. 3'-CMP + H2O <=> Cytidine + Orthophosphate (R02370, EC 3.1.3.6). Catalysed by 2',3'-cyclic-nucleotide 2'-phosphodiesterase / 3'-nucleotidase: cpdB.
  3-Hydroxyisovaleryl-CoA <=> 3-Methylcrotonyl-CoA. 3-Hydroxyisovaleryl-CoA <=> 3-Methylcrotonyl-CoA + H2O (R04137, EC 4.2.1.17). Catalysed by 3-hydroxyacyl-CoA dehydrogenase / enoyl-CoA hydratase / 3-hydroxybutyryl-CoA epimerase: MORIYA_0910, fadJ; 3-hydroxyacyl-CoA dehydrogenase / enoyl-CoA hydratase / 3-hydroxybutyryl-CoA epimerase / enoyl-CoA isomerase: fadB.
  2-Aminoethylphosphonate <=> Phosphonoacetaldehyde. 2-Aminoethylphosphonate + Pyruvate <=> Phosphonoacetaldehyde + L-Alanine (R04152, EC 2.6.1.37). Catalysed by 2-aminoethylphosphonate-pyruvate transaminase: MORIYA_1338, MORIYA_2357, phnW (MORIYA_2610).
  (2S,3S)-3-Hydroxy-2-methylbutanoyl-CoA <=> 2-Methylacetoacetyl-CoA. (2S,3S)-3-Hydroxy-2-methylbutanoyl-CoA + NAD+ <=> 2-Methylacetoacetyl-CoA + NADH + H+ (R04203, EC 1.1.1.35). Catalysed by 3-hydroxyacyl-CoA dehydrogenase / enoyl-CoA hydratase / 3-hydroxybutyryl-CoA epimerase: MORIYA_0910, fadJ; 3-hydroxyacyl-CoA dehydrogenase / enoyl-CoA hydratase / 3-hydroxybutyryl-CoA epimerase / enoyl-CoA isomerase: fadB.
  (2S,3S)-3-Hydroxy-2-methylbutanoyl-CoA <=> 2-Methylbut-2-enoyl-CoA. (2S,3S)-3-Hydroxy-2-methylbutanoyl-CoA <=> 2-Methylbut-2-enoyl-CoA + H2O (R04204, EC 4.2.1.17). Catalysed by 3-hydroxyacyl-CoA dehydrogenase / enoyl-CoA hydratase / 3-hydroxybutyryl-CoA epimerase: MORIYA_0910, fadJ; 3-hydroxyacyl-CoA dehydrogenase / enoyl-CoA hydratase / 3-hydroxybutyryl-CoA epimerase / enoyl-CoA isomerase: fadB.
  2-Methylbut-2-enoyl-CoA <=> (S)-2-Methylbutanoyl-CoA. (S)-2-Methylbutanoyl-CoA + Acceptor <=> 2-Methylbut-2-enoyl-CoA + Reduced acceptor (R03172, EC 1.3.8.7). Catalysed by acyl-CoA dehydrogenase: MORIYA_0532, MORIYA_2639.
  L-Selenocystathionine <=> Selenohomocysteine. L-Selenocystathionine + H2O <=> Selenohomocysteine + Ammonia + Pyruvate (R04941, EC 4.4.1.13). Catalysed by cysteine-S-conjugate beta-lyase: metC.
  Selenohomocysteine <=> L-Selenomethionine. Selenohomocysteine + 5-Methyltetrahydropteroyltri-L-glutamate <=> L-Selenomethionine + Tetrahydropteroyltri-L-glutamate (R09365, EC 2.1.1.13, 2.1.1.14). Catalysed by 5-methyltetrahydrofolate--homocysteine methyltransferase: metH; 5-methyltetrahydropteroyltriglutamate--homocysteine methyltransferase: metE.
  L-Selenomethionine <=> Selenomethionyl-tRNA(Met). ATP + L-Selenomethionine + tRNA(Met) <=> AMP + Diphosphate + Selenomethionyl-tRNA(Met) (R04773, EC 6.1.1.10). Catalysed by methionyl-tRNA synthetase: metG (MORIYA_0613).
  2',3'-Cyclic GMP <=> Guanosine 3'-phosphate. 2',3'-Cyclic GMP + H2O <=> Guanosine 3'-phosphate (R05135, EC 3.1.4.16). Catalysed by 2',3'-cyclic-nucleotide 2'-phosphodiesterase / 3'-nucleotidase: cpdB.
  Guanosine 3'-phosphate <=> Guanosine. Guanosine 3'-phosphate + H2O <=> Guanosine + Orthophosphate (R02148, EC 3.1.3.6). Catalysed by 2',3'-cyclic-nucleotide 2'-phosphodiesterase / 3'-nucleotidase: cpdB.
  trans-3-Chloroallyl aldehyde <=> trans-3-Chloro-2-propene-1-ol. trans-3-Chloro-2-propene-1-ol + NAD+ <=> trans-3-Chloroallyl aldehyde + NADH + H+ (R05233, EC 1.1.1.1). Catalysed by S-(hydroxymethyl)glutathione dehydrogenase / alcohol dehydrogenase: frmA; acetaldehyde dehydrogenase / alcohol dehydrogenase: adhE.
  cis-3-Chloroallyl aldehyde <=> cis-3-Chloro-2-propene-1-ol. cis-3-Chloro-2-propene-1-ol + NAD+ <=> cis-3-Chloroallyl aldehyde + NADH + H+ (R05234, EC 1.1.1.1). Catalysed by S-(hydroxymethyl)glutathione dehydrogenase / alcohol dehydrogenase: frmA; acetaldehyde dehydrogenase / alcohol dehydrogenase: adhE.
  Reduced riboflavin <=> Riboflavin. Reduced riboflavin + NADP+ <=> Riboflavin + NADPH + H+ (R05707, EC 1.5.1.41). Catalysed by NAD(P)H-flavin reductase: fre.
  Cobalt-precorrin 3 <=> Cobalt-precorrin 4. Cobalt-precorrin 3 + S-Adenosyl-L-methionine <=> Cobalt-precorrin 4 + S-Adenosyl-L-homocysteine (R05809, EC 2.1.1.131). Catalysed by precorrin-3B C17-methyltransferase / cobalt-factor III methyltransferase: MORIYA_3822.
  L-Allothreonine <=> Glycine. L-Allothreonine <=> Glycine + Acetaldehyde (R06171, EC 4.1.2.48). Catalysed by threonine aldolase: ltaE.
  1-(1-Alkenyl)-sn-glycero-3-phosphoethanolamine <=> O-1-Alk-1-enyl-2-acyl-sn-glycero-3-phosphoethanolamine. O-1-Alk-1-enyl-2-acyl-sn-glycero-3-phosphoethanolamine + H2O <=> 1-(1-Alkenyl)-sn-glycero-3-phosphoethanolamine + Carboxylate (R07379, EC 3.1.1.4). Catalysed by phospholipase A1/A2: MORIYA_1550.
  N-Acetyl-D-galactosamine <=> N-Acetyl-D-galactosamine 6-phosphate. N-Acetyl-D-galactosamine + Protein N(pi)-phospho-L-histidine <=> N-Acetyl-D-galactosamine 6-phosphate + Protein histidine (R08366, EC 2.7.1.-). Catalysed by N-acetylgalactosamine PTS system EIIA component: MORIYA_3541; N-acetylgalactosamine PTS system EIIB component: agaV (MORIYA_3538); N-acetylgalactosamine PTS system EIIC component: MORIYA_3539; N-acetylgalactosamine PTS system EIID component: MORIYA_3540.
  N-Acetyl-D-galactosamine 6-phosphate <=> D-Galactosamine 6-phosphate. N-Acetyl-D-galactosamine 6-phosphate + H2O <=> D-Galactosamine 6-phosphate + Acetate (R05168, EC 3.5.1.-). Catalysed by N-acetylgalactosamine-6-phosphate deacetylase: manD (MORIYA_3542).
  D-Galactosamine <=> D-Galactosamine 6-phosphate. D-Galactosamine + Protein N(pi)-phospho-L-histidine <=> D-Galactosamine 6-phosphate + Protein histidine (R08367, EC 2.7.1.-). Catalysed by N-acetylgalactosamine PTS system EIIA component: MORIYA_3541.
  Reduced riboflavin <=> Riboflavin. Reduced riboflavin + NAD+ <=> Riboflavin + NADH + H+ (R09750, EC 1.5.1.41). Catalysed by NAD(P)H-flavin reductase: fre.
  Propane-1,2-diol <=> Hydroxyacetone. Propane-1,2-diol + NAD+ <=> Hydroxyacetone + NADH + H+ (R10717, EC 1.1.1.6). Catalysed by glycerol dehydrogenase: gldA.
  (S)-2-Aminobutanoate <=> 2-Oxobutanoate. (S)-2-Aminobutanoate + 2-Oxoglutarate <=> 2-Oxobutanoate + L-Glutamate (R10991, EC 2.6.1.42). Catalysed by branched-chain amino acid aminotransferase: ilvE.
  (S)-2-Aminobutanoate <=> gamma-L-Glutamyl-L-2-aminobutyrate. ATP + L-Glutamate + (S)-2-Aminobutanoate <=> ADP + Orthophosphate + gamma-L-Glutamyl-L-2-aminobutyrate (R10993, EC 6.3.2.2). Catalysed by glutamate---cysteine ligase: gshA.
  gamma-L-Glutamyl-L-2-aminobutyrate <=> Ophthalmate. ATP + gamma-L-Glutamyl-L-2-aminobutyrate + Glycine <=> ADP + Orthophosphate + Ophthalmate (R10994, EC 6.3.2.3). Catalysed by glutathione synthase: gshB; glutathione synthase: MORIYA_2009.
  Isomaltose <=> D-Glucose. Isomaltose + H2O <=> alpha-D-Glucose + D-Glucose (R01718, EC 3.2.1.10). Catalysed by oligo-1,6-glucosidase: malL.
  H. pylori KDO2-lipid IVA <=> Stearoyl-KDO2-lipid IVA. Octadecanoyl-[acyl-carrier protein] + H. pylori KDO2-lipid IVA <=> Stearoyl-KDO2-lipid IVA + Acyl-carrier protein (R12193, EC 2.3.1.-). Catalysed by Kdo2-lipid IVA lauroyltransferase/acyltransferase: lpxL.
  Acyl-[acyl-carrier protein] <=> Acyl phosphate. Acyl-[acyl-carrier protein] + Orthophosphate <=> Acyl phosphate + Acyl-carrier protein (R12240, EC 2.3.1.274). Catalysed by phosphate acyltransferase: plsX (MORIYA_0966).
  Acyl-[acyl-carrier protein] + Malonyl-[acyl-carrier protein] <=> 3-Oxoacyl-[acyl-carrier protein] + CO2 + Acyl-carrier protein (R02768, EC 2.3.1.179, 2.3.1.41). Catalysed by 3-oxoacyl-[acyl-carrier-protein] synthase I: fabB, MORIYA_0174; 3-oxoacyl-[acyl-carrier-protein] synthase II: MORIYA_0177, fabF.

## Other genes on the map
  ccoN (MORIYA_0789): Cbb3-type cytochrome c oxidase subunit I, CcoN [K00404; EC 7.1.1.9]
  MORIYA_0790: putative Cbb3-type cytochrome oxidase, subunit I, ccoO [K00405]
  ccoP (MORIYA_0792): Cbb3-type cytochrome c oxidase subunit III CcoP [K00406]
  MORIYA_0791: putative Cbb3-type cytochrome oxidase, subunit, ccoQ [K00407]
  petA (MORIYA_3263): Ubiquinol-cytochrome c reductase iron-sulfur subunit [K00411; EC 7.1.1.8]
  petB (MORIYA_3264): Cytochrome b [K00412]
  petC (MORIYA_3265): Cytochrome c1 [K00413]
  MORIYA_0853: conserved protein of unknown function, might beolng to Cytochrome bd biosynthesis protein [K00424; EC 7.1.1.7]
  MORIYA_0322: putative fatty acid desaturase, family 1 [K00507; EC 1.14.19.1]
  atpB (MORIYA_3000): F0 sector of membrane-bound ATP synthase, subunit a [K02108]
  atpF (MORIYA_3002): F0 sector of membrane-bound ATP synthase, subunit b [K02109]
  atpE (MORIYA_3001): membrane-bound ATP synthase, F0 sector, subunit c [K02110]
  atpA (MORIYA_3004): membrane-bound ATP synthase, F1 sector, alpha-subunit [K02111; EC 7.1.2.2, 7.2.2.1]
  atpD (MORIYA_3006): membrane-bound ATP synthase, F1 sector, beta-subunit [K02112; EC 7.1.2.2, 7.2.2.1]
  atpH (MORIYA_3003): F1 sector of membrane-bound ATP synthase, delta subunit [K02113]
  atpC (MORIYA_3007): F1 sector of membrane-bound ATP synthase, epsilon subunit [K02114]
  atpG (MORIYA_3005): F1 sector of membrane-bound ATP synthase, gamma subunit [K02115]
  MORIYA_4053: Cytochrome C oxidase assembly protein [K02258]
  MORIYA_1195: putative alternative cytochrome c oxidase subunit 1 coxN [K02274; EC 7.1.1.9]
  MORIYA_4054: putative cytochrome c oxidase subunit 1 ctaD [K02274; EC 7.1.1.9]
  MORIYA_1196: putative cytochrome c oxidase subunit II [K02275; EC 7.1.1.9]
  MORIYA_4055: putative cytochrome c oxidase subunit 2 ctaC [K02275; EC 7.1.1.9]
  MORIYA_1193: putative cytochrome c oxidase subunit III [K02276; EC 7.1.1.9]
  MORIYA_1194: Cytochrome c oxidase subunit III [K02276; EC 7.1.1.9]
  MORIYA_4052: Cytochrome c oxidase subunit III [K02276; EC 7.1.1.9]
  MORIYA_1192: putative small integral membrane protein [K02277; EC 7.1.1.9]
  nagB (MORIYA_1886): glucosamine-6-phosphate deaminase [K02564; EC 3.5.99.6]
  MORIYA_3698: O-antigen ligase [K02847; EC 2.4.99.26]
  MORIYA_2769: Cytochrome c-type protein, tor C [K03532]
  torD (MORIYA_3710): Chaperone involved in maturation of TorA, TorD [K03533]
  ftsI (MORIYA_3275): transpeptidase involved in septal peptidoglycan synthesis (penicillin-binding protein 3) [K03587; EC 3.4.16.4]
  ndh (MORIYA_2582): respiratory NADH dehydrogenase 2/cupric reductase [K03885; EC 1.6.5.9]
  mrcB (MORIYA_0348): fused glycosyl transferase; transpeptidase, Penicillin-binding protein 1B [K05365; EC 2.4.99.28, 3.4.16.4]
  mrcB (MORIYA_3874): fused glycosyl transferase; transpeptidase [K05365; EC 2.4.99.28, 3.4.16.4]
  mrcA (MORIYA_3358): fused penicillin-binding protein 1a: murein transglycosylase; murein transpeptidase [K05366; EC 2.4.99.28, 3.4.16.4]
  mrdA (MORIYA_2391): transpeptidase involved in peptidoglycan synthesis (penicillin-binding protein 2) [K05515; EC 3.4.16.4]
  dacA (MORIYA_2395): D-alanyl-D-alanine carboxypeptidase (penicillin-binding protein 5) [K07258; EC 3.4.16.4]
  MORIYA_0325: conserved exported protein of unknown function [K07259; EC 3.4.16.4, 3.4.21.-]
  MORIYA_1869: conserved exported protein of unknown function, might belong to Cytochrome c, mono-and diheme variants family [K08906]
  yhbT (MORIYA_3781): putative lipid carrier protein [K24843]
  ycgM (MORIYA_0808): putative isomerase/hydrolase [K29029; EC 5.3.2.2]

## Modules complete in this genome
  Valine/isoleucine biosynthesis, pyruvate => valine / 2-oxobutanoate => isoleucine (M00019)
  Serine biosynthesis, glycerate-3P => serine (M00020)
  Cysteine biosynthesis, serine => cysteine (M00021)
  Shikimate pathway, phosphoenolpyruvate + erythrose-4P => chorismate (M00022)
  Phenylalanine biosynthesis, chorismate => phenylpyruvate => phenylalanine (M00024)
  Tyrosine biosynthesis, chorismate => HPP => tyrosine (M00025)
  Riboflavin biosynthesis, plants and bacteria, GTP => riboflavin/FMN/FAD (M00125)
  Tetrahydrofolate biosynthesis, GTP => THF (M00126)
  Histidine biosynthesis, PRPP => histidine (M00026)
  Ornithine biosynthesis, glutamate => ornithine (M00028)
  Adenine ribonucleotide biosynthesis, IMP => ADP,ATP (M00049)
  Guanine ribonucleotide biosynthesis, IMP => GDP,GTP (M00050)
  De novo pyrimidine biosynthesis, glutamine (+ PRPP) => UMP (M00051)
  Pyrimidine ribonucleotide biosynthesis, UMP => UDP/UTP,CDP/CTP (M00052)
  Cytochrome c oxidase, cbb3-type (M00156)
  Deoxyribonucleotide biosynthesis, ADP/GDP/CDP/UDP => dATP/dGTP/dCTP/dUTP (M00053)
  Leucine degradation, leucine => acetoacetate + acetyl-CoA (M00036)
  beta-Oxidation, acyl-CoA synthesis (M00086)
  KDO2-lipid A biosynthesis, Raetz pathway, LpxL-LpxM type (M00060)
  CMP-KDO biosynthesis, ribulose-5P => CMP-KDO (M00063)
  Cytochrome bd ubiquinol oxidase (M00153)
  Tyrosine degradation, tyrosine => homogentisate (M00044)
  Histidine degradation, histidine => N-formiminoglutamate => glutamate (M00045)
  Succinate dehydrogenase, prokaryotes (M00149)
  Citrate cycle, first carbon oxidation, oxaloacetate => 2-oxoglutarate (M00010)
  Citrate cycle, second carbon oxidation, 2-oxoglutarate => oxaloacetate (M00011)
  Glyoxylate cycle (M00012)
  Glycolysis, core module involving three-carbon compounds (M00002)
  Gluconeogenesis, oxaloacetate => fructose-6P (M00003)
  Pentose phosphate pathway (Pentose phosphate cycle) (M00004)
  PRPP biosynthesis, ribose-5P => PRPP (M00005)
  Pentose phosphate pathway, oxidative phase, glucose-6P => ribulose-5P (M00006)
  NAD biosynthesis, aspartate => quinolinate => NAD (M00115)
  Ubiquinone biosynthesis, prokaryotes, chorismate (+ polyprenyl-PP) => ubiquinol (M00117)
  Glutathione biosynthesis, glutamate => glutathione (M00118)
  Pantothenate biosynthesis, valine/L-aspartate => pantothenate (M00119)
  Pentose phosphate pathway, non-oxidative phase, fructose-6P => ribose-5P (M00007)
  Citrate cycle (TCA cycle, Krebs cycle) (M00009)
  Proline biosynthesis, glutamate => proline (M00015)
  Lysine biosynthesis, succinyl-DAP pathway, aspartate => lysine (M00016)
  Threonine biosynthesis, aspartate => homoserine => threonine (M00018)
  Coenzyme A biosynthesis, pantothenate => CoA (M00120)
  Heme biosynthesis, plants and bacteria, glutamate => heme (M00121)
  Cobalamin biosynthesis, cobyrinate a,c-diamide => cobalamin (M00122)
  Biotin biosynthesis, pimeloyl-ACP/CoA => biotin (M00123)
  Pyridoxal phosphate biosynthesis, erythrose-4P => pyridoxal-P (M00124)
  Assimilatory sulfate reduction, sulfate => H2S (M00176)
  Cytochrome bc1 complex respiratory unit (M00151)
  Cytochrome c oxidase, prokaryotes (M00155)
  Glycine cleavage system (M00621)
  Dissimilatory nitrate reduction, nitrate => ammonia (M00530)
  Isoleucine biosynthesis, threonine => 2-oxobutanoate => isoleucine (M00570)
  F-type ATPase, prokaryotes and chloroplasts (M00157)
  Phosphate acetyltransferase-acetate kinase pathway, acetyl-CoA => acetate (M00579)
  Leucine biosynthesis, 2-oxoisovalerate => 2-oxoisocaproate (M00432)
  Fatty acid biosynthesis, initiation (M00082)
  Fatty acid biosynthesis, elongation (M00083)
  CAM (Crassulacean acid metabolism), dark (M00168)
  Pyruvate oxidation, pyruvate => acetyl-CoA (M00307)
  beta-Oxidation (M00087)
  Phosphatidylethanolamine (PE) biosynthesis, PA => PS => PE (M00093)
  Arginine biosynthesis, ornithine => arginine (M00844)
  dTDP-L-Rha biosynthesis, Glc-1P => dTDP-L-Rha (M00793)
  Glycogen biosynthesis, glucose-1P => glycogen/starch (M00854)
  Lipoic acid biosynthesis, plants and bacteria, octanoyl-ACP => dihydrolipoyl-E2/H (M00881)
  Molybdenum cofactor biosynthesis, GTP => molybdenum cofactor (M00880)
  Pyrimidine deoxyribonucleotide biosynthesis, UDP => dTTP (M00938)
  Proline degradation, proline => glutamate (M00970)
  UDP-GlcNAc biosynthesis, prokaryotes, Fru-6P => UDP-GlcNAc (M00909)
  Ubiquinone biosynthesis, O2-independent, prokaryotes, chorismate (+ polyprenyl-PP) => ubiquinol (M00989)
  UDP-MurNAc biosynthesis, Fru-6P => UDP-MurNAc (M00995)
  UDP-GlcA/GalA biosynthesis, UDP-Glc => UDP-GlcA => UDP-GalA (M00999)
  Methylcitrate cycle (M00982)

## Related pathways
  Glycolysis / Gluconeogenesis; Citrate cycle (TCA cycle); Pentose phosphate pathway; Pentose and glucuronate interconversions; Fructose and mannose metabolism; Galactose metabolism; Ascorbate and aldarate metabolism; Fatty acid biosynthesis; Fatty acid degradation; Cutin, suberine and wax biosynthesis; Ubiquinone and other terpenoid-quinone biosynthesis; Oxidative phosphorylation; Arginine biosynthesis; Purine metabolism; Pyrimidine metabolism; Alanine, aspartate and glutamate metabolism; Glycine, serine and threonine metabolism; Monobactam biosynthesis; Cysteine and methionine metabolism; Valine, leucine and isoleucine degradation; Valine, leucine and isoleucine biosynthesis; Lysine biosynthesis; Lysine degradation; Arginine and proline metabolism; Carbapenem biosynthesis; Histidine metabolism; Tyrosine metabolism; Phenylalanine metabolism; Benzoate degradation; Tryptophan metabolism; Phenylalanine, tyrosine and tryptophan biosynthesis; Novobiocin biosynthesis; beta-Alanine metabolism; Taurine and hypotaurine metabolism; Phosphonate and phosphinate metabolism; Selenocompound metabolism; Cyanoamino acid metabolism; D-Amino acid metabolism; Glutathione metabolism; Starch and sucrose metabolism; Amino sugar and nucleotide sugar metabolism; Streptomycin biosynthesis; Polyketide sugar unit biosynthesis; Acarbose and validamycin biosynthesis; Lipopolysaccharide biosynthesis; Biosynthesis of various nucleotide sugars; O-Antigen repeat unit biosynthesis; Exopolysaccharide biosynthesis; Peptidoglycan biosynthesis; Teichoic acid biosynthesis; Glycerolipid metabolism; Inositol phosphate metabolism; Glycerophospholipid metabolism; Ether lipid metabolism; Arabinogalactan biosynthesis - Mycobacterium; alpha-Linolenic acid metabolism; Pyruvate metabolism; Chloroalkane and chloroalkene degradation; Naphthalene degradation; Aminobenzoate degradation; Glyoxylate and dicarboxylate metabolism; Nitrotoluene degradation; Propanoate metabolism; Styrene degradation; Butanoate metabolism; C5-Branched dibasic acid metabolism; One carbon pool by folate; Methane metabolism; Carbon fixation by Calvin cycle; Other carbon fixation pathways; Thiamine metabolism; Riboflavin metabolism; Vitamin B6 metabolism; Nicotinate and nicotinamide metabolism; Pantothenate and CoA biosynthesis; Biotin metabolism; Lipoic acid metabolism; Folate biosynthesis; Porphyrin metabolism; Terpenoid backbone biosynthesis; Pinene, camphor and geraniol degradation; Nitrogen metabolism; Sulfur metabolism; Caprolactam degradation; Steroid degradation; Biosynthesis of various plant secondary metabolites; Biosynthesis of unsaturated fatty acids
